One subsystem of Path2Models BMID000000141697, a genome-scale metabolic model of Blattabacterium sp. (Mastotermes darwiniensis) str. MADAR: 2 reactions and 3 genes.
The model assigns no subsystems; reactions are grouped by the KEGG pathway of their KEGG reaction, so a group may be only a fragment of its pathway. Arrows are two-way because the pipeline did not curate directions.

1. L-tyrosine:2-oxoglutarate aminotransferase, EC 2.6.1.1, 2.6.1.5, 2.6.1.57, 2.6.1.9
   2-oxoglutarate + L-tyrosine zwitterion ⇌ 3-(4-hydroxyphenyl)pyruvate + L-glutamate  (intracellular)
   Genes: MADAR_088 or MADAR_159
   KEGG R00734

2. Prephenate:NAD+ oxidoreductase(decarboxylating), EC 1.3.1.12, 1.3.1.43, 1.3.1.52
   prephenate + NAD(+) ⇌ NADH(2-) + CO(2) + 3-(4-hydroxyphenyl)pyruvate  (intracellular)
   Genes: MADAR_076
   KEGG R01728

Subsystem: Novobiocin biosynthesis